One subsystem of SRR9222173.asm1 (Gibbons-Lab/2021_microbiome_course_data), a genome-scale metabolic model of an organism or community that the file does not name: 4 reactions and 2 genes.
The model file names no subsystems; reactions are grouped by the subsystem or pathway that their identifiers have in BiGG, VMH, KEGG or MetaCyc, so a group may be only a fragment of its pathway.

reaction | equation | compartment | EC | gene rule | PMID
Alpha-glucuronidase, de-branching xylan | H2O + Xylan (4 backbone units, 1 glcur side chain) <-> D-Glucuronate + Xylotetraose | cytosol | - | - | -
Exo-xylosidase | 3 H2O + Xylotetraose <-> 4 D-Xylose | cytosol | - | k141_72_70 or k141_77_6 | -
Exo-xylosidase | 2 H2O + Xylotriose <-> 3 D-Xylose | cytosol | - | k141_72_70 or k141_77_6 | -
Exo-xylosidase | H2O + Xylobiose <-> 2 D-Xylose | cytosol | - | k141_72_70 or k141_77_6 | -

Genes: k141_72_70, k141_77_6

Subsystem: Xylan Metabolism